Gut microbiome atlas model msp_1300c: Valine, leucine and isoleucine degradation
Organism: Christensenella minuta (metagenomic species pangenome msp_1300c)
7 reactions.
The model file names no subsystems; reactions are grouped by the subsystem or pathway that their identifiers have in BiGG, VMH, KEGG or MetaCyc, so a group may be only a fragment of its pathway.

1. L-3-Amino-isobutanoate:2-oxoglutarate aminotransferase, EC 2.6.1.22
   2-Oxoglutarate + L-3-Amino-isobutyrate <-> L-Glutamate + 3-Oxo-2-methylpropanoate  (cytosol)

2. rxn07430, EC 1.2.4.4
   TPP + H+ + 3-Methyl-2-oxobutanoate -> CO2 + 2-Methyl-1-hydroxypropyl-TPP  (cytosol)

3. rxn07431, EC 1.2.4.4
   Lipoamide + 2-Methyl-1-hydroxypropyl-TPP -> TPP + S-(2-Methylpropionyl)-dihydrolipoamide  (cytosol)

4. rxn07432, EC 1.2.4.4
   TPP + H+ + 4MOP -> CO2 + 3-Methyl-1-hydroxybutyl-TPP  (cytosol)

5. rxn07433, EC 1.2.4.4
   Lipoamide + 3-Methyl-1-hydroxybutyl-TPP -> TPP + S-(3-Methylbutanoyl)-dihydrolipoamide-E  (cytosol)

6. rxn07434, EC 1.2.4.4
   TPP + H+ + 3MOP -> CO2 + 2-Methyl-1-hydroxybutyl-TPP  (cytosol)

7. rxn07435, EC 1.2.4.4
   Lipoamide + 2-Methyl-1-hydroxybutyl-TPP -> TPP + S-(2-Methylbutanoyl)-dihydrolipoamide-E  (cytosol)